# Metabolic pathways - Sorex fumeus (smoky shrew) (part 13 of 14)
KEGG pathway sfum01100
Organism: Sorex fumeus (smoky shrew) (Eukaryotes > Animals > Mammals > Eulipotyphla)
Projected from a reference pathway through KEGG orthologs, so not all of it need apply to this organism.

Further reactions
* D-Urobilinogen <=> Bilirubin beta-diglucuronide. Bilirubin beta-diglucuronide + 2 H2O + 3 Reduced acceptor <=> D-Urobilinogen + 2 D-Glucuronate + 3 Acceptor (R04979, EC 3.2.1.31). Catalysed by beta-glucuronidase: GUSB.
* GA1 <=> GA2. GA1 + H2O <=> GA2 + D-Galactose (R05112, EC 3.2.1.23). Catalysed by beta-galactosidase: GLB1.
* GA2 <=> Lactosylceramide. GA2 + H2O <=> Lactosylceramide + N-Acetyl-D-galactosamine (R03492, EC 3.2.1.52). Catalysed by hexosaminidase: 130021695, 130021708, HEXA.
* trans-3-Chloroacrylic acid <=> trans-3-Chloroallyl aldehyde. trans-3-Chloroallyl aldehyde + H2O <=> trans-3-Chloroacrylic acid + 2 H+ (R05237, EC 1.2.1.3). Catalysed by aldehyde dehydrogenase (NAD+): ALDH2, ALDH1B1, ALDH16A1, ALDH3A2.
* trans-3-Chloroallyl aldehyde <=> trans-3-Chloro-2-propene-1-ol. trans-3-Chloro-2-propene-1-ol + NAD+ <=> trans-3-Chloroallyl aldehyde + NADH + H+ (R05233, EC 1.1.1.1). Catalysed by S-(hydroxymethyl)glutathione dehydrogenase / alcohol dehydrogenase: 130023803, 130026631.
* cis-3-Chloroacrylic acid <=> cis-3-Chloroallyl aldehyde. cis-3-Chloroallyl aldehyde + H2O <=> cis-3-Chloroacrylic acid + 2 H+ (R05238, EC 1.2.1.3). Catalysed by aldehyde dehydrogenase (NAD+): ALDH2, ALDH1B1, ALDH16A1, ALDH3A2.
* cis-3-Chloroallyl aldehyde <=> cis-3-Chloro-2-propene-1-ol. cis-3-Chloro-2-propene-1-ol + NAD+ <=> cis-3-Chloroallyl aldehyde + NADH + H+ (R05234, EC 1.1.1.1). Catalysed by S-(hydroxymethyl)glutathione dehydrogenase / alcohol dehydrogenase: 130023803, 130026631.
* Chloroacetic acid <=> Chloroacetaldehyde. Chloroacetaldehyde + NAD+ + H2O <=> Chloroacetic acid + NADH + H+ (R05286, EC 1.2.1.3). Catalysed by aldehyde dehydrogenase (NAD+): ALDH2, ALDH1B1, ALDH16A1, ALDH3A2.
* cis-2-Chloro-4-carboxymethylenebut-2-en-1,4-olide <=> 2-Chloromaleylacetate. cis-2-Chloro-4-carboxymethylenebut-2-en-1,4-olide + H2O <=> 2-Chloromaleylacetate (R05511, EC 3.1.1.45). Catalysed by carboxymethylenebutenolidase: CMBL.
* Reduced riboflavin <=> Riboflavin. Reduced riboflavin + NADP+ <=> Riboflavin + NADPH + H+ (R05707, EC 1.5.1.30). Catalysed by biliverdin reductase / flavin reductase: BLVRB.
* 1-Phosphatidyl-1D-myo-inositol 3,5-bisphosphate <=> 1-Phosphatidyl-1D-myo-inositol 3-phosphate. ATP + 1-Phosphatidyl-1D-myo-inositol 3-phosphate <=> ADP + 1-Phosphatidyl-1D-myo-inositol 3,5-bisphosphate (R05802, EC 2.7.1.150). Catalysed by 1-phosphatidylinositol-3-phosphate 5-kinase: PIKFYVE (130020958).
* Sialyl-Tn antigen <=> Tn antigen. CMP-N-acetylneuraminate + Tn antigen <=> CMP + Sialyl-Tn antigen (R05911, EC 2.4.3.3). Catalysed by alpha-N-acetylgalactosaminide alpha-2,6-sialyltransferase (sialyltransferase 7A): ST6GALNAC1.
* GT1aalpha <=> GD1a. CMP-N-acetylneuraminate + GD1a <=> CMP + GT1aalpha (R05945). Catalysed by N-acetylgalactosaminide alpha-2,6-sialyltransferase (sialyltransferase 7F): ST6GALNAC6 (130017990).
* GQ1balpha <=> GT1b. CMP-N-acetylneuraminate + GT1b <=> CMP + GQ1balpha (R05951). Catalysed by N-acetylgalactosaminide alpha-2,6-sialyltransferase (sialyltransferase 7F): ST6GALNAC6.
* GD1a <=> GM1b. CMP-N-acetylneuraminate + GM1b <=> CMP + GD1a (R05959, EC 2.4.3.7). Catalysed by N-acetylgalactosaminide alpha-2,6-sialyltransferase (sialyltransferase 7C): ST6GALNAC3; N-acetylgalactosaminide alpha-2,6-sialyltransferase (sialyltransferase 7D): ST6GALNAC4; N-acetylgalactosaminide alpha-2,6-sialyltransferase (sialyltransferase 7E): ST6GALNAC5 (130031599); N-acetylgalactosaminide alpha-2,6-sialyltransferase (sialyltransferase 7F): ST6GALNAC6.
* Forssman antigen <=> Globoside. H2O + Forssman antigen <=> N-Acetyl-D-galactosamine + Globoside (R05966, EC 3.2.1.49). Catalysed by alpha-N-acetylgalactosaminidase: NAGA (130044862).
* Globo-H <=> Galactosylgloboside. GDP-L-fucose + Galactosylgloboside <=> GDP + Globo-H (R05968, EC 2.4.1.69). Catalysed by galactoside 2-L-fucosyltransferase 1/2: FUT1.
* Sialyl-3-paragloboside <=> IV3NeuAc,III3Fuc-nLc4Cer. GDP-L-fucose + Sialyl-3-paragloboside <=> GDP + IV3NeuAc,III3Fuc-nLc4Cer (R06075, EC 2.4.1.-). Catalysed by galactoside alpha-1,3-fucosyltransferase 7: FUT7 (130040689).
* Gal-TypeIIA glycolipid <=> Type IIIH glycolipid. GDP-L-fucose + Gal-TypeIIA glycolipid <=> GDP + Type IIIH glycolipid (R06031, EC 2.4.1.69). Catalysed by galactoside 2-L-fucosyltransferase 1/2: FUT1.
* 20-HETE <=> Arachidonate. Arachidonate + [Reduced NADPH---hemoprotein reductase] + Oxygen <=> 20-HETE + [Oxidized NADPH---hemoprotein reductase] + H2O (R07041, EC 1.14.14.80). Catalysed by long-chain fatty acid omega-monooxygenase: 130023659; long-chain fatty acid omega-monooxygenase: 130031028, 130031094, 130031122, 130031123.
* 11H-14,15-EETA <=> 15(S)-HPETE. 15(S)-HPETE <=> 11H-14,15-EETA (R07043, EC 1.14.14.1). Catalysed by cytochrome P450 family 2 subfamily C: 130029575, 130029594, 130029752, 130029816, 130029854, 130029919, 130038635; cytochrome P450 family 2 subfamily J: 130030991, 130031062, 130031063.
* 15(S)-HPETE <=> Arachidonate. Arachidonate + Oxygen <=> 15(S)-HPETE (R01593, EC 1.13.11.33). Catalysed by arachidonate 15-lipoxygenase: 130024404.
* 15(S)-HPETE <=> (15S)-15-Hydroxy-5,8,11-cis-13-trans-eicosatetraenoate. 2 Glutathione + 15(S)-HPETE <=> Glutathione disulfide + (15S)-15-Hydroxy-5,8,11-cis-13-trans-eicosatetraenoate + H2O (R07035, EC 1.11.1.12). Catalysed by phospholipid-hydroperoxide glutathione peroxidase: GPX4.
* 15(S)-HPETE <=> 15H-11,12-EETA (R07042, EC 1.14.14.1). Catalysed by cytochrome P450 family 2 subfamily C: 130029575, 130029594, 130029752, 130029816, 130029854, 130029919, 130038635; cytochrome P450 family 2 subfamily J: 130030991, 130031062, 130031063.
* 15H-11,12-EETA <=> 11,12,15-THETA. 15H-11,12-EETA + H2O <=> 11,12,15-THETA (R07044, EC 1.14.14.1). Catalysed by cytochrome P450 family 2 subfamily J: 130030991, 130031062, 130031063.
* 11H-14,15-EETA <=> 11,14,15-THETA. 11H-14,15-EETA + H2O <=> 11,14,15-THETA (R07045, EC 1.14.14.1). Catalysed by cytochrome P450 family 2 subfamily J: 130030991, 130031062, 130031063.
* 19(S)-HETE <=> Arachidonate. Arachidonate + [Reduced NADPH---hemoprotein reductase] + Oxygen <=> 19(S)-HETE + [Oxidized NADPH---hemoprotein reductase] + H2O (R07046, EC 1.14.14.1, 1.14.14.80, 1.14.14.-). Catalysed by cytochrome P450 family 2 subfamily E1: 130015976; cytochrome P450 family 2 subfamily J: 130030991, 130031062, 130031063; long-chain fatty acid omega-monooxygenase: 130023659; long-chain fatty acid omega-monooxygenase: 130031028, 130031094, 130031122, 130031123.
* 9(10)-EpOME <=> Linoleate. Linoleate + Oxygen + NADPH + H+ <=> 9(10)-EpOME + NADP+ + H2O (R07055, EC 1.14.14.1, 1.14.14.-). Catalysed by cytochrome P450 family 1 subfamily A2: 130036863; cytochrome P450 family 2 subfamily C: 130029575, 130029594, 130029752, 130029816, 130029854, 130029919, 130038635; cytochrome P450 family 2 subfamily E1: 130015976; cytochrome P450 family 2 subfamily J: 130030991, 130031062, 130031063; cytochrome P450 family 3 subfamily A: 130036475, 130036620, 130036625, 130036628; cytochrome P450 family 2 subfamily C9: 130029818.
* 12(13)-EpOME <=> Linoleate. Linoleate + Oxygen + NADPH + H+ <=> 12(13)-EpOME + NADP+ + H2O (R07056, EC 1.14.14.1, 1.14.14.-). Catalysed by cytochrome P450 family 1 subfamily A2: 130036863; cytochrome P450 family 2 subfamily C: 130029575, 130029594, 130029752, 130029816, 130029854, 130029919, 130038635; cytochrome P450 family 2 subfamily E1: 130015976; cytochrome P450 family 2 subfamily J: 130030991, 130031062, 130031063; cytochrome P450 family 3 subfamily A: 130036475, 130036620, 130036625, 130036628; cytochrome P450 family 2 subfamily C9: 130029818.
* 1-(1-Alkenyl)-sn-glycero-3-phosphoethanolamine <=> O-1-Alk-1-enyl-2-acyl-sn-glycero-3-phosphoethanolamine. O-1-Alk-1-enyl-2-acyl-sn-glycero-3-phosphoethanolamine + H2O <=> 1-(1-Alkenyl)-sn-glycero-3-phosphoethanolamine + Carboxylate (R07379, EC 3.1.1.4). Catalysed by secretory phospholipase A2: PLA2G12B, PLA2G3, PLA2G12A, 130031019, 130031463, PLA2G2E, 130031565, PLA2G2F, 130031877, PLA2G5, PLA2G2C, PLA2G2D, 130039170, 130039193, 130039195; cytosolic phospholipase A2: PLA2G4A, PLA2G4B, PLA2G4D, PLA2G4F, PLA2G4E; calcium-independent phospholipase A2: PLA2G6; HRAS-like suppressor 3: 130039688, 130039812, 130039813, 130039814, 130039815.
* 1-(1-Alkenyl)-sn-glycero-3-phosphoethanolamine <=> 1-(1-Alkenyl)-sn-glycerol. 1-(1-Alkenyl)-sn-glycero-3-phosphoethanolamine + H2O <=> 1-(1-Alkenyl)-sn-glycerol + Ethanolamine phosphate (R07380, EC 3.1.4.-). Catalysed by ectonucleotide pyrophosphatase/phosphodiesterase family member 6: ENPP6 (130023641).
* 1-(1-Alkenyl)-sn-glycero-3-phosphoethanolamine <=> 1-(1-Alkenyl)-sn-glycero-3-phosphate. 1-(1-Alkenyl)-sn-glycero-3-phosphoethanolamine + H2O <=> 1-(1-Alkenyl)-sn-glycero-3-phosphate + Ethanolamine (R07388, EC 3.1.4.39). Catalysed by ectonucleotide pyrophosphatase/phosphodiesterase family member 2: ENPP2 (130019796); lysophospholipase D: GDPD1 (130035354), GDPD3 (130046005).
* (R)-Lipoate <=> Lipoyl-AMP. ATP + (R)-Lipoate <=> Diphosphate + Lipoyl-AMP (R07770, EC 6.3.1.20). Catalysed by medium-chain acyl-CoA ligase / lipoate-activating enzyme: ACSM1.
* 4-Fluoromuconolactone <=> 2-Maleylacetate. 4-Fluoromuconolactone + H2O <=> 2-Maleylacetate + Hydrofluoric acid (R08121, EC 3.1.1.45). Catalysed by carboxymethylenebutenolidase: CMBL.
* 9-cis-Retinol <=> 9-cis-Retinal. 9-cis-Retinol + NAD+ <=> 9-cis-Retinal + NADH + H+ (R08382, EC 1.1.1.315). Catalysed by 11-cis-retinol dehydrogenase / 3alpha-hydroxysteroid dehydrogenase: RDH5.
* 9-cis-Retinal <=> 9-cis-Retinoic acid. 9-cis-Retinal + Oxygen + H2O <=> 9-cis-Retinoic acid + Hydrogen peroxide (R08384, EC 1.2.3.1). Catalysed by aldehyde oxidase: 130021015, 130021016, AOX1.
* 9-cis-Retinal <=> 9-cis-Retinoic acid. 9-cis-Retinal + NAD+ + H2O <=> 9-cis-Retinoic acid + NADH + H+ (R08385, EC 1.2.1.36). Catalysed by retinal dehydrogenase: ALDH1A1, ALDH1A3, ALDH1A2.
* 9-cis-Retinol <=> 9-cis-Retinal. 9-cis-Retinol + NADP+ <=> 9-cis-Retinal + NADPH + H+ (R08383, EC 1.1.1.-). Catalysed by dehydrogenase/reductase SDR family member 4: 130041170; retinol dehydrogenase 11: RDH11; retinol dehydrogenase 12: RDH12.
* 5alpha-Pregnane-3,20-dione <=> Allopregnanolone. 5alpha-Pregnane-3,20-dione + NADPH + H+ <=> Allopregnanolone + NADP+ (R08957, EC 1.1.1.213). Catalysed by aldo-keto reductase family 1 member C3: 130024001, 130024071, 130024072, 130024073, 130024074.
* Allopregnanolone <=> 5alpha-Pregnane-3alpha,17alpha-diol-20-one. Allopregnanolone + [Reduced NADPH---hemoprotein reductase] + Oxygen <=> 5alpha-Pregnane-3alpha,17alpha-diol-20-one + [Oxidized NADPH---hemoprotein reductase] + H2O (R13213, EC 1.14.14.19). Catalysed by steroid 17alpha-monooxygenase / 17alpha-hydroxyprogesterone deacetylase: 130029832.
* 5alpha-Pregnan-20alpha-ol-3-one <=> 5alpha-Pregnane-3alpha,20alpha-diol. 5alpha-Pregnan-20alpha-ol-3-one + NADPH + H+ <=> 5alpha-Pregnane-3alpha,20alpha-diol + NADP+ (R08960, EC 1.1.1.213). Catalysed by aldo-keto reductase family 1 member C3: 130024001, 130024071, 130024072, 130024073, 130024074.
* N-Acetyl-D-galactosamine <=> N-Acetyl-alpha-D-galactosamine 1-phosphate. N-Acetyl-D-galactosamine + ATP <=> N-Acetyl-alpha-D-galactosamine 1-phosphate + ADP (R08967, EC 2.7.1.157). Catalysed by N-acetylgalactosamine kinase: GALK2 (130043083).
* Links Long-chain acyl-CoA and CoA. Long-chain acyl-CoA + H2O <=> Long-chain fatty acid + CoA (R09450, EC 3.1.2.2). Catalysed by acyl-coenzyme A thioesterase 1/2/4: 130041560, 130041561, 130041760; acyl-coenzyme A thioesterase THEM4: THEM4 (130024677); acyl-coenzyme A thioesterase 7: ACOT7; acyl-coenzyme A thioesterase THEM5: THEM5 (130023756); acyl-coenzyme A thioesterase MBLAC2: MBLAC2 (130021678).
* Prostaglandin F2alpha <=> Prostaglandin H2. Thioredoxin + Prostaglandin H2 <=> Thioredoxin disulfide + Prostaglandin F2alpha (R09506, EC 1.11.1.20). Catalysed by prostamide/prostaglandin F2alpha synthase: PRXL2B (130036578).
* FADH2 <=> FAD. FAD + NADPH + H+ <=> FADH2 + NADP+ (R09520, EC 1.5.1.30). Catalysed by biliverdin reductase / flavin reductase: BLVRB.
* Phosphatidylinositol-3,4,5-trisphosphate <=> 1-Phosphatidyl-1D-myo-inositol 3,4-bisphosphate. Phosphatidylinositol-3,4,5-trisphosphate + H2O <=> 1-Phosphatidyl-1D-myo-inositol 3,4-bisphosphate + Orthophosphate (R09827, EC 3.1.3.36, 3.1.3.86). Catalysed by inositol polyphosphate 5-phosphatase INPP5B/F: OCRL, INPP5B; phosphatidylinositol-3,4,5-trisphosphate 5-phosphatase 1: INPP5D (130030551); phosphatidylinositol-3,4,5-trisphosphate 5-phosphatase 2: INPPL1 (130025088); inositol polyphosphate 5-phosphatase INPP5E: INPP5E; synaptojanin: SYNJ1, SYNJ2.
* Leukotriene C4 <=> Leukotriene D4. Leukotriene C4 + H2O <=> Leukotriene D4 + L-Glutamate (R09875, EC 3.4.19.14). Catalysed by gamma-glutamyltranspeptidase / glutathione hydrolase / leukotriene-C4 hydrolase: GGT5, GGT1.
* 2,3-Epoxymenaquinone <=> Menaquinol. 2,3-Epoxymenaquinone + Gla protein + H2O <=> Menaquinol + Gla protein precursor + CO2 + Oxygen (R09991, EC 4.1.1.90). Catalysed by vitamin K-dependent gamma-carboxylase: GGCX.
* 2,3-Epoxymenaquinone <=> Menaquinone. 2,3-Epoxymenaquinone + Dithiothreitol <=> Menaquinone + Oxidized dithiothreitol + H2O (R09992, EC 1.17.4.4). Catalysed by vitamin-K-epoxide reductase (warfarin-sensitive): VKORC1, VKORC1L1.
* Linamarin <=> Acetone cyanohydrin. Linamarin + H2O <=> Acetone cyanohydrin + beta-D-Glucose (R10040, EC 3.2.1.21). Catalysed by beta-glucosidase: 130034010.
* N-Acetylaspartylglutamylglutamate <=> N-Acetylaspartylglutamate. N-Acetylaspartylglutamylglutamate + H2O <=> N-Acetylaspartylglutamate + L-Glutamate (R10688, EC 3.4.17.21). Catalysed by glutamate carboxypeptidase II (folate hydrolase 1): FOLH1 (130024005).
* N-Acetylaspartylglutamate <=> N-Acetyl-L-aspartate. ATP + N-Acetyl-L-aspartate + L-Glutamate <=> ADP + Orthophosphate + N-Acetylaspartylglutamate (R10678, EC 6.3.2.41, 6.3.2.42). Catalysed by beta-citrylglutamate/N-acetylaspartylglutamate synthase: RIMKLB; N-acetylaspartylglutamate/N-acetylaspartylglutamylglutamate synthase: RIMKLA (130031875).
* N-Acetylaspartylglutamate <=> N-Acetyl-L-aspartate. N-Acetylaspartylglutamate + H2O <=> N-Acetyl-L-aspartate + L-Glutamate (R10687, EC 3.4.17.21). Catalysed by glutamate carboxypeptidase II (folate hydrolase 1): FOLH1.
* N-Acetylaspartylglutamylglutamate <=> N-Acetylaspartylglutamate. ATP + N-Acetylaspartylglutamate + L-Glutamate <=> ADP + Orthophosphate + N-Acetylaspartylglutamylglutamate (R10693, EC 6.3.2.42). Catalysed by N-acetylaspartylglutamate/N-acetylaspartylglutamylglutamate synthase: RIMKLA.
* Very-long-chain (3R)-3-hydroxyacyl-CoA <=> Very-long-chain 3-oxoacyl-CoA. Very-long-chain (3R)-3-hydroxyacyl-CoA + NADP+ <=> Very-long-chain 3-oxoacyl-CoA + NADPH + H+ (R10826, EC 1.1.1.330). Catalysed by 17beta-estradiol 17-dehydrogenase / very-long-chain 3-oxoacyl-CoA reductase: HSD17B12.
* Very-long-chain (3R)-3-hydroxyacyl-CoA <=> Very-long-chain trans-2,3-dehydroacyl-CoA. Very-long-chain (3R)-3-hydroxyacyl-CoA <=> Very-long-chain trans-2,3-dehydroacyl-CoA + H2O (R10827, EC 4.2.1.134). Catalysed by very-long-chain (3R)-3-hydroxyacyl-CoA dehydratase: HACD1 (130024043), HACD4 (130026453), HACD2 (130035953), HACD3 (130035997).
* 1-Phosphatidyl-1D-myo-inositol 3,5-bisphosphate <=> 1-Phosphatidyl-1D-myo-inositol 5-phosphate. 1-Phosphatidyl-1D-myo-inositol 3,5-bisphosphate + H2O <=> 1-Phosphatidyl-1D-myo-inositol 5-phosphate + Orthophosphate (R10928, EC 3.1.3.95). Catalysed by myotubularin: MTM1; myotubularin-related protein 1/2: MTMR2 (130024207), MTMR1 (130038290); myotubularin-related protein 3/4: MTMR3 (130025723), MTMR4 (130035136); myotubularin-related protein 6/7/8: MTMR7 (130023482), MTMR6 (130040844); myotubularin-related protein 14: MTMR14 (130037818).
* 1-Phosphatidyl-1D-myo-inositol 5-phosphate <=> 1-Phosphatidyl-D-myo-inositol 4,5-bisphosphate. ATP + 1-Phosphatidyl-1D-myo-inositol 5-phosphate <=> ADP + 1-Phosphatidyl-D-myo-inositol 4,5-bisphosphate (R05803, EC 2.7.1.149). Catalysed by 1-phosphatidylinositol-5-phosphate 4-kinase: PIP4K2A (130024077), PIP4K2C (130026802), PIP4K2B (130036066).
* (S)-2-Aminobutanoate <=> 2-Oxobutanoate. (S)-2-Aminobutanoate + 2-Oxoglutarate <=> 2-Oxobutanoate + L-Glutamate (R10991, EC 2.6.1.42). Catalysed by branched-chain amino acid aminotransferase: BCAT1, BCAT2.
* (S)-2-Aminobutanoate <=> 2-Oxobutanoate. L-Alanine + 2-Oxobutanoate <=> Pyruvate + (S)-2-Aminobutanoate (R10992, EC 2.6.1.44). Catalysed by alanine-glyoxylate transaminase / (R)-3-amino-2-methylpropionate-pyruvate transaminase: AGXT2.
* (S)-2-Aminobutanoate <=> gamma-L-Glutamyl-L-2-aminobutyrate. ATP + L-Glutamate + (S)-2-Aminobutanoate <=> ADP + Orthophosphate + gamma-L-Glutamyl-L-2-aminobutyrate (R10993, EC 6.3.2.2). Catalysed by glutamate---cysteine ligase catalytic subunit: GCLC; glutamate---cysteine ligase regulatory subunit: GCLM.
* gamma-L-Glutamyl-L-2-aminobutyrate <=> Ophthalmate. ATP + gamma-L-Glutamyl-L-2-aminobutyrate + Glycine <=> ADP + Orthophosphate + Ophthalmate (R10994, EC 6.3.2.3). Catalysed by glutathione synthase: GSS.
* Isomaltose <=> D-Glucose. Isomaltose + H2O <=> alpha-D-Glucose + D-Glucose (R01718, EC 3.2.1.10). Catalysed by sucrase-isomaltase: SI.
* 1-Phosphatidyl-1D-myo-inositol 3,5-bisphosphate <=> 1-Phosphatidyl-1D-myo-inositol 3-phosphate. 1-Phosphatidyl-1D-myo-inositol 3,5-bisphosphate + H2O <=> 1-Phosphatidyl-1D-myo-inositol 3-phosphate + Orthophosphate (R12124, EC 3.1.3.-). Catalysed by phosphatidylinositol 3,5-bisphosphate 5-phosphatase: FIG4 (130033360).
* Polyprenol <=> Dolichol. Dolichol + NADP+ <=> Polyprenol + NADPH + H+ (R12299, EC 1.3.1.94). Catalysed by 3-oxo-5-alpha-steroid 4-dehydrogenase 3 / polyprenol reductase: SRD5A3.
* Dolichol <=> Dolichyl phosphate. CTP + Dolichol <=> CDP + Dolichyl phosphate (R01018, EC 2.7.1.108). Catalysed by dolichol kinase: DOLK (130018040).
* Dolichol <=> Dolichal. Dolichol + NADP+ <=> Dolichal + NADPH + H+ (R13403, EC 1.1.1.441). Catalysed by polyprenol dehydrogenase [NAD(P)H]: DHRSX (130017202).
* Dolichal <=> ditrans,polycis-Polyprenal. Dolichal + NADP+ <=> ditrans,polycis-Polyprenal + NADPH + H+ (R13444, EC 1.3.1.94). Catalysed by 3-oxo-5-alpha-steroid 4-dehydrogenase 3 / polyprenol reductase: SRD5A3.
* C22972 <=> C22966 + Hexadecanoic acid. C22972 + H2O <=> C22966 + Hexadecanoic acid (R12687, EC 3.-.-.-). Catalysed by GPI inositol-deacylase: PGAP1.
* C22966 <=> C22967. C22966 + H2O <=> C22967 + Unsaturated fatty acid (R13395, EC 3.1.1.-). Catalysed by post-GPI attachment to proteins factor 3: PGAP3.
* Daidzin <=> Daidzein. Daidzin + H2O <=> Daidzein + beta-D-Glucose (R13051, EC 3.2.1.21). Catalysed by beta-glucosidase: 130034010.
* 5alpha-Pregnane-3,20-dione <=> 5alpha-Pregnan-17alpha-ol-3,20-dione. 5alpha-Pregnane-3,20-dione + [Reduced NADPH---hemoprotein reductase] + Oxygen <=> 5alpha-Pregnan-17alpha-ol-3,20-dione + [Oxidized NADPH---hemoprotein reductase] + H2O (R13212, EC 1.14.14.19). Catalysed by steroid 17alpha-monooxygenase / 17alpha-hydroxyprogesterone deacetylase: 130029832.
* (GlcN)1 (Man)3 (EtN)2 (P)2 (protein)1 (Ino-P)1 <=> (GalNAc)1 (GlcN)1 (Man)3 (EtN)2 (P)2 (protein)1 (Ino-P)1. UDP-N-acetyl-D-galactosamine + G13046 <=> UDP + G13350 (R13390). Catalysed by post-GPI attachment to proteins factor 4: PGAP4 (130026318).
* (GalNAc)1 (GlcN)1 (Man)3 (EtN)2 (P)2 (protein)1 (Ino-P)1 <=> (Gal)1 (GalNAc)1 (GlcN)1 (Man)3 (EtN)2 (P)2 (protein)1 (Ino-P)1. UDP-D-galactose + G13350 <=> UDP + G13351 (R13391, EC 2.4.1.62). Catalysed by ganglioside galactosyltransferase: B3GALT4.
* Polyprenol <=> ditrans,polycis-Polyprenal. Polyprenol + NAD+ <=> ditrans,polycis-Polyprenal + NADH + H+ (R13402, EC 1.1.1.441). Catalysed by polyprenol dehydrogenase [NAD(P)H]: DHRSX.
* 21-Deoxycortisol <=> 11beta-Hydroxyandrost-4-ene-3,17-dione. 21-Deoxycortisol + [Reduced NADPH---hemoprotein reductase] + Oxygen <=> 11beta-Hydroxyandrost-4-ene-3,17-dione + Acetate + [Oxidized NADPH---hemoprotein reductase] + H2O (R13460, EC 1.14.14.32). Catalysed by steroid 17alpha-monooxygenase / 17alpha-hydroxyprogesterone deacetylase: 130029832.
* Acyl-[acyl-carrier protein] + Malonyl-[acyl-carrier protein] <=> 3-Oxoacyl-[acyl-carrier protein] + CO2 + Acyl-carrier protein (R02768, EC 2.3.1.179). Catalysed by 3-oxoacyl-[acyl-carrier-protein] synthase II: OXSM.

Other genes on the map
* 130043765: cytochrome b-c1 complex subunit Rieske, mitochondrial [K00411; EC 7.1.1.8]
* 130037392: ubiquinol-cytochrome c reductase core subunit 1 [K00414]
* 130045958: ubiquinol-cytochrome c reductase core subunit 2 [K00415]
* 130039380: cytochrome b-c1 complex subunit 6, mitochondrial-like [K00416]
* 130046004: cytochrome b-c1 complex subunit 6, mitochondrial-like [K00416]
* 130032734: ubiquinol-cytochrome c reductase subunit 8 [K00418]
* 130025750: ubiquinol-cytochrome c reductase subunit 9 [K00419]
* 130022085: ubiquinol-cytochrome c reductase subunit 10 [K00420]
* SCD5 (130020715): (RefSeq) LOW QUALITY PROTEIN: stearoyl-CoA desaturase 5 [K00507; EC 1.14.19.1]
* SCD (130029502): (RefSeq) stearoyl-CoA desaturase [K00507; EC 1.14.19.1]
* B3GAT1 (130025588): (RefSeq) galactosylgalactosylxylosylprotein 3-beta-glucuronosyltransferase 1 isoform X1 [K00735; EC 2.4.1.135]
* ST6GAL2 (130033746): (RefSeq) beta-galactoside alpha-2,6-sialyltransferase 2 [K00779; EC 2.4.3.1]
* ATP4A (130043943): (RefSeq) potassium-transporting ATPase alpha chain 1 [K01542; EC 7.2.2.19]
* ATP4B (130037417): (RefSeq) potassium-transporting ATPase subunit beta [K01543; EC 7.2.2.19]
* GLCE (130042705): (RefSeq) D-glucuronyl C5-epimerase [K01793; EC 5.1.3.17]
* ATP5PB (130031813): F-type H+-transporting ATPase subunit b [K02127]
* 130017000: F-type H+-transporting ATPase subunit c [K02128]
* ATP5MC3 (130019731): F-type H+-transporting ATPase subunit c [K02128]
* 130021147: F-type H+-transporting ATPase subunit c [K02128]
* ATP5MC2 (130029254): F-type H+-transporting ATPase subunit c [K02128]
* ATP5MC1 (130035510): F-type H+-transporting ATPase subunit c [K02128]
* ATP5PF (130018599): F-type H+-transporting ATPase subunit 6 [K02131]
* 130038954: F-type H+-transporting ATPase subunit 6 [K02131]
* ATP5F1A (130045219): F-type H+-transporting ATPase subunit alpha [K02132]
* ATP5F1B (130029327): (RefSeq) ATP synthase subunit beta, mitochondrial [K02133; EC 7.1.2.2]
* 130045207: ATP synthase subunit beta, mitochondrial-like [K02133; EC 7.1.2.2]
* ATP5F1D (130022079): F-type H+-transporting ATPase subunit delta [K02134]
* ATP5F1C (130024006): F-type H+-transporting ATPase subunit gamma [K02136]
* 130042344: F-type H+-transporting ATPase subunit gamma [K02136]
* ATP5PO (130018606): F-type H+-transporting ATPase subunit O [K02137]
* ATP5PD (130045182): F-type H+-transporting ATPase subunit d [K02138]
* ATP5MG (130016931): F-type H+-transporting ATPase subunit g [K02140]
* 130032642: F-type H+-transporting ATPase subunit g [K02140]
* ATP6V1H (130019141): V-type H+-transporting ATPase subunit H [K02144]
* ATP6V1A (130018538): (RefSeq) V-type proton ATPase catalytic subunit A [K02145; EC 7.1.2.2]
* ATP6V0D2 (130021347): V-type H+-transporting ATPase subunit d [K02146]
* ATP6V0D1 (130043534): V-type H+-transporting ATPase subunit d [K02146]
* ATP6V1B2 (130028214): V-type H+-transporting ATPase subunit B [K02147]
* ATP6V1B1 (130035822): V-type H+-transporting ATPase subunit B [K02147]
* ATP6V1C2 (130031967): V-type H+-transporting ATPase subunit C [K02148]
* ATP6V1C1 (130044374): V-type H+-transporting ATPase subunit C [K02148]
* ATP6V1D (130041426): V-type H+-transporting ATPase subunit D [K02149]
* ATP6V1E2 (130024010): V-type H+-transporting ATPase subunit E [K02150]
* ATP6V1E1 (130029200): V-type H+-transporting ATPase subunit E [K02150]
* ATP6V1F (130027480): V-type H+-transporting ATPase subunit F [K02151]
* 130018162: V-type H+-transporting ATPase subunit G [K02152]
* ATP6V1G3 (130020172): V-type H+-transporting ATPase subunit G [K02152]
* 130028042: V-type H+-transporting ATPase subunit G [K02152]
* ATP6V1G2 (130035470): V-type H+-transporting ATPase subunit G [K02152]
* 130038395: V-type H+-transporting ATPase subunit G [K02152]
* ATP6V1G1 (130045668): V-type H+-transporting ATPase subunit G [K02152]
* ATP6V0E2 (130016038): V-type H+-transporting ATPase subunit e [K02153]
* ATP6V0E1 (130021550): V-type H+-transporting ATPase subunit e [K02153]
* ATP6V0A4 (130032429): V-type H+-transporting ATPase subunit a [K02154]
* ATP6V0A1 (130035106): V-type H+-transporting ATPase subunit a [K02154]
* ATP6V0A2 (130039531): V-type H+-transporting ATPase subunit a [K02154]
* TCIRG1 (130039828): V-type H+-transporting ATPase subunit a [K02154]
* ATP6V0C (130042988): V-type H+-transporting ATPase 16kDa proteolipid subunit [K02155]
* 130035603: cytochrome c oxidase assembly protein subunit 11 [K02258]
* 130018418: cytochrome c oxidase assembly protein subunit 17 [K02260]
* 130036888: cytochrome c oxidase subunit 5a [K02264]
* 130034258: cytochrome c oxidase subunit 5b [K02265]
* 130044007: cytochrome c oxidase subunit 6B1 [K02267]
* 130033309: cytochrome c oxidase subunit 6c [K02268]
* 130032641: cytochrome c oxidase subunit 7b [K02271]
* 130039818: cytochrome c oxidase subunit 8A, mitochondrial [K02273]
* GNPDA2 (130020633): (RefSeq) glucosamine-6-phosphate isomerase 2 [K02564; EC 3.5.99.6]
* GNPDA1 (130032916): (RefSeq) glucosamine-6-phosphate isomerase 1 [K02564; EC 3.5.99.6]
* NDST1 (130032883): (RefSeq) bifunctional heparan sulfate N-deacetylase\/N-sulfotransferase 1 [K02576; EC 3.5.1.-, 2.8.2.8]
* NDST2 (130022580): (RefSeq) bifunctional heparan sulfate N-deacetylase\/N-sulfotransferase 2 isoform X1 [K02577; EC 3.5.1.-, 2.8.2.8]
* 130026079: bifunctional heparan sulfate N-deacetylase\/N-sulfotransferase 3 [K02578; EC 3.5.1.-, 2.8.2.8]
* NDST4 (130026122): (RefSeq) bifunctional heparan sulfate N-deacetylase\/N-sulfotransferase 4 [K02579; EC 3.5.1.-, 2.8.2.8]
* SLC33A1 (130023725): MFS transporter, PAT family, solute carrier family 33 (acetyl-CoA transportor), member 1 [K03372; EC 2.3.1.-]
* ATP6V0B (130039107): V-type H+-transporting ATPase 21kDa proteolipid subunit [K03661]
* ATP6AP1 (130017941): V-type H+-transporting ATPase S1 subunit [K03662]
* ST3GAL6 (130045775): (RefSeq) type 2 lactosamine alpha-2,3-sialyltransferase isoform X1 [K03792; EC 2.4.3.6]
* NDUFS4 (130021350): NADH dehydrogenase (ubiquinone) Fe-S protein 4 [K03937]
* NDUFS5 (130031871): NADH dehydrogenase (ubiquinone) Fe-S protein 5 [K03938]
* NDUFS6 (130043017): NADH dehydrogenase (ubiquinone) Fe-S protein 6 [K03939]
* NDUFV3 (130028732): NADH dehydrogenase (ubiquinone) flavoprotein 3 [K03944]
* NDUFA2 (130032980): NADH dehydrogenase (ubiquinone) 1 alpha subcomplex subunit 2 [K03946]
* 130043138: cytochrome c oxidase subunit NDUFA4 [K03948]
* 130016233: NADH dehydrogenase (ubiquinone) 1 alpha subcomplex subunit 5 [K03949]
* NDUFA5 (130027416): NADH dehydrogenase (ubiquinone) 1 alpha subcomplex subunit 5 [K03949]
* NDUFA6 (130044874): NADH dehydrogenase (ubiquinone) 1 alpha subcomplex subunit 6 [K03950]
* 130022027: NADH dehydrogenase (ubiquinone) 1 alpha subcomplex subunit 7 [K03951]
* NDUFA7 (130022435): NADH dehydrogenase (ubiquinone) 1 alpha subcomplex subunit 7 [K03951]
* NDUFA8 (130045801): NADH dehydrogenase (ubiquinone) 1 alpha subcomplex subunit 8 [K03952]
* NDUFA9 (130017888): NADH dehydrogenase (ubiquinone) 1 alpha subcomplex subunit 9 [K03953]
* NDUFA10 (130017608): NADH dehydrogenase (ubiquinone) 1 alpha subcomplex subunit 10 [K03954]
* NDUFAB1 (130045989): NADH dehydrogenase (ubiquinone) 1 alpha/beta subcomplex 1, acyl-carrier protein [K03955]
* NDUFA11 (130016556): NADH dehydrogenase (ubiquinone) 1 alpha subcomplex subunit 11 [K03956]
* NDUFB2 (130032489): NADH dehydrogenase (ubiquinone) 1 beta subcomplex subunit 2 [K03958]
* NDUFB3 (130021086): NADH dehydrogenase (ubiquinone) 1 beta subcomplex subunit 3 [K03959]
* NDUFB4 (130018605): NADH dehydrogenase (ubiquinone) 1 beta subcomplex subunit 4 [K03960]
* NDUFB5 (130030504): NADH dehydrogenase (ubiquinone) 1 beta subcomplex subunit 5 [K03961]
* 130044813: NADH dehydrogenase (ubiquinone) 1 beta subcomplex subunit 5 [K03961]
* NDUFB6 (130026411): NADH dehydrogenase (ubiquinone) 1 beta subcomplex subunit 6 [K03962]
* NDUFB7 (130028653): NADH dehydrogenase (ubiquinone) 1 beta subcomplex subunit 7 [K03963]
* NDUFB8 (130029657): NADH dehydrogenase (ubiquinone) 1 beta subcomplex subunit 8 [K03964]
* NDUFB9 (130021626): NADH dehydrogenase (ubiquinone) 1 beta subcomplex subunit 9 [K03965]
* NDUFB10 (130042984): NADH dehydrogenase (ubiquinone) 1 beta subcomplex subunit 10 [K03966]
* 130021282: NADH dehydrogenase (ubiquinone) 1 subunit C1 [K03967]
* NDUFC1 (130042371): NADH dehydrogenase (ubiquinone) 1 subunit C1 [K03967]
* NDUFC2 (130024046): NADH dehydrogenase (ubiquinone) 1 subunit C2 [K03968]
* GPAA1 (130033588): GPI-anchor transamidase subunit GAA1 [K05289]
* PIGK (130031980): GPI-anchor transamidase subunit K [K05290]
* PIGS (130035524): GPI-anchor transamidase subunit S [K05291]
* PIGT (130030187): GPI-anchor transamidase subunit T [K05292]
* PIGU (130030384): GPI-anchor transamidase subunit U [K05293]
* 130019663: cytochrome c 2 [K08738]
* 130044684: cytochrome c, somatic-like [K08738]
* B4GALNT3 (130027213): (RefSeq) beta-1,4-N-acetylgalactosaminyltransferase 3 [K09656; EC 2.4.1.244]
* B4GALNT4 (130039858): (RefSeq) N-acetyl-beta-glucosaminyl-glycoprotein 4-beta-N-acetylgalactosaminyltransferase 1 isoform X1 [K09657; EC 2.4.1.244]
* CHST8 (130043810): carbohydrate 4-sulfotransferase 8 [K09672; EC 2.8.2.-]
* CHST9 (130045347): carbohydrate 4-sulfotransferase 9 [K09673; EC 2.8.2.-]
* CHST10 (130026102): carbohydrate 3-sulfotransferase 10 [K09674; EC 2.8.2.-]
* B3GAT2 (130019096): (RefSeq) galactosylgalactosylxylosylprotein 3-beta-glucuronosyltransferase 2 [K10157; EC 2.4.1.135]
* FADS1 (130040030): (RefSeq) acyl-CoA (8-3)-desaturase [K10224; EC 1.14.19.44]
* NDUFB11 (130016624): NADH dehydrogenase (ubiquinone) 1 beta subcomplex subunit 11 [K11351]
* 130045450: NADH dehydrogenase (ubiquinone) 1 beta subcomplex subunit 11 [K11351]
* NDUFA12 (130026511): NADH dehydrogenase (ubiquinone) 1 alpha subcomplex subunit 12 [K11352]
* NDUFA13 (130028578): NADH dehydrogenase (ubiquinone) 1 alpha subcomplex subunit 13 [K11353]
* PDHX (130043435): dihydrolipoamide dehydrogenase-binding protein of pyruvate dehydrogenase complex [K13997]
* PFKFB2 (130019968): (RefSeq) 6-phosphofructo-2-kinase\/fructose-2, 6-bisphosphatase 2 isoform X1 [K19029; EC 2.7.1.105, 3.1.3.46]
